Phenylalanine metabolism in Streptococcus dysgalactiae subsp. dysgalactiae ATCC 27957
Subsystem of AGORA 1.03 Streptococcus dysgalactiae subsp. dysgalactiae ATCC 27957, a genome-scale metabolic model of Streptococcus dysgalactiae subsp. dysgalactiae ATCC 27957. It holds 10 reactions and 12 genes.

1. 3-deoxy-D-arabino-heptulosonate 7-phosphate synthetase, EC 2.5.1.54
   D-Erythrose 4-phosphate + H2O + Phosphoenolpyruvate → 2-Dehydro-3-deoxy-D-arabino-heptonate 7-phosphate + phosphate  (cytosol)
   Genes: unknown gene and g.2862.peg.730 and unknown gene

2. 3-dehydroquinate synthase, EC 4.2.3.4
   2-Dehydro-3-deoxy-D-arabino-heptonate 7-phosphate → 3-Dehydroquinate + phosphate  (cytosol)
   Genes: g.2862.peg.566

3. 3-dehydroquinate dehydratase, irreversible, EC 4.2.1.10
   3-Dehydroquinate → 3-Dehydroshikimate + H2O  (cytosol)
   Genes: g.2862.peg.1702

4. shikimate dehydrogenase, EC 1.1.1.25, 1.1.1.282
   3-Dehydroshikimate + H+ + NADPH ⇌ NADP+ + Shikimate  (cytosol)
   Genes: g.2862.peg.8

5. shikimate kinase, EC 2.7.1.71
   ATP + Shikimate → ADP + H+ + Shikimate 5-phosphate  (cytosol)
   Genes: 663952.3.peg.1326

6. 3-phosphoshikimate 1-carboxyvinyltransferase, EC 2.5.1.19
   Phosphoenolpyruvate + Shikimate 5-phosphate ⇌ 5-O-(1-Carboxyvinyl)-3-phosphoshikimate + phosphate  (cytosol)
   Genes: 663952.3.peg.1327

7. chorismate synthase, EC 4.2.3.5
   5-O-(1-Carboxyvinyl)-3-phosphoshikimate → chorismate + phosphate  (cytosol)
   Genes: 663952.3.peg.764

8. chorismate mutase, EC 5.4.99.5
   chorismate → Prephenate  (cytosol)
   Genes: 663952.3.peg.683

9. L-arogenate:2-oxoglutarate aminotransferase
   L-Arogenate + Oxaloacetate ⇌ L-aspartate(1-) + Prephenate  (cytosol)
   Genes: 663952.3.peg.1907 or 663952.3.peg.663 or 663952.3.peg.730

10. L-Phenylalanine Carboxy-Lyase, EC 4.1.1.28, 4.1.1.53
   H+ + L-phenylalanine → CO2 + 2-phenylethanaminium  (cytosol)
   Genes: g.2862.peg.1027